De Novo Triacylglycerol Biosynthesis TG(18:2(9Z,12Z)/22:5(7Z,10Z,13Z,16Z,19Z)/20:5(5Z,8Z,11Z,14Z,17Z)) (SMP0156812)

Organism: Bos taurus
Category: Metabolite Pathway / Metabolic
Propagated by homology from SMP0024409

Summary
A triglyceride (TG, triacylglycerol, TAG, or triacylglyceride) is an ester derived from glycerol and three fatty acids. Triglycerides are the main constituents of body fat in humans and other animals, as well as vegetable fat. They are also present in the blood to enable the bidirectional transference of adipose fat and blood glucose from the liver, and are a major component of human skin oils. (Wikipedia) De novo biosynthesis of triglycerides is also known as the phosphatidic acid pathway, and it is mainly associated with the liver and adipose tissue. All membrane-localized enzymes are coloured dark green in the image. First, dihydroxyacetone phosphate (or glycerone phosphate) from glycolysis is used by the cytosolic enzyme glycerol-3-phosphate dehydrogenase [NAD(+)] to synthesize sn-glycerol 3-phosphate. Second, the mitochondrial outer membrane enzyme glycerol-3-phosphate acyltransferase esterifies an acyl-group to the sn-1 position of sn-glycerol 3-phosphate to form 1-acyl-sn-glycerol 3-phosphate (lysophosphatidic acid or LPA). The next three steps are localized to the endoplasmic reticulum membrane. The enzyme 1-acyl-sn-glycerol-3-phosphate acyltransferase converts LPA into phosphatidic acid (1,2-diacyl-sn-glycerol 3-phosphate) by esterifying an acyl-group to the sn-2 position of the glycerol backbone. Next, magnesium-dependent phosphatidate phosphatase catalyzes the conversion of phosphatidic acid into diacylglycerol. Last, the enzyme diacylglycerol O-acyltransferase synthesizes triacylglycerol from diacylglycerol and a fatty acyl-CoA.

Reactions among these elements
1. Dihydroxyacetone phosphate + NADH => Glycerol 3-phosphate + NAD; enzyme: Glycerol-3-phosphate dehydrogenase [NAD(+)], cytoplasmic (GPD1)
2. Linoleoyl-CoA + Glycerol 3-phosphate => Coenzyme A + LysoPA(18:2(9Z,12Z)/0:0); enzyme: Glycerol-3-phosphate acyltransferase (GNPAT), glycerol-3-phosphate acyltransferase
3. LysoPA(18:2(9Z,12Z)/0:0) + Clupanodonoyl-CoA => Coenzyme A + PA(18:2(9Z,12Z)/22:5(7Z,10Z,13Z,16Z,19Z)); enzyme: 1-Acyl-sn-glycerol-3-phosphate acyltransferase (AGPAT1)
4. PA(18:2(9Z,12Z)/22:5(7Z,10Z,13Z,16Z,19Z)) + Water => DG(18:2(9Z,12Z)/22:5(7Z,10Z,13Z,16Z,19Z)/0:0) + Phosphate; enzyme: Phosphatidate phosphatase
5. DG(18:2(9Z,12Z)/22:5(7Z,10Z,13Z,16Z,19Z)/0:0) + Eicosapentaenoyl-CoA => TG(18:2(9Z,12Z)/22:5(7Z,10Z,13Z,16Z,19Z)/20:5(5Z,8Z,11Z,14Z,17Z)) + Coenzyme A; enzyme: Diacylglycerol O-acyltransferase

Proteins
Glycerol-3-phosphate dehydrogenase [NAD(+)], cytoplasmic (GPD1, Q5EA88)

Metabolites
Clupanodonoyl-CoA; Coenzyme A; DG(18:2(9Z,12Z)/22:5(7Z,10Z,13Z,16Z,19Z)/0:0); Dihydroxyacetone phosphate; Eicosapentaenoyl-CoA; Glycerol 3-phosphate; Hydrogen Ion; Linoleoyl-CoA; LysoPA(18:2(9Z,12Z)/0:0); NAD; NADH; PA(18:2(9Z,12Z)/22:5(7Z,10Z,13Z,16Z,19Z)); Phosphate; TG(18:2(9Z,12Z)/22:5(7Z,10Z,13Z,16Z,19Z)/20:5(5Z,8Z,11Z,14Z,17Z)); Water

References
PMID 16305752, PMID 16276094, PMID 11860120, PMID 19393038, PMID 11827942, PMID 12077321